Fatty acid oxidation in Providencia rettgeri DSM 1131
Subsystem of AGORA 1.03 Providencia rettgeri DSM 1131, a genome-scale metabolic model of Providencia rettgeri DSM 1131. It holds 12 reactions and 10 genes.

reaction | equation | compartment | EC | gene rule | PMID
ACACT2r: acetyl-CoA C-acyltransferase (butanoyl-CoA) (r) | Acetyl-CoA + Butanoyl-CoA <=> 3-Oxohexanoyl-CoA + Coenzyme A | cytosol | 2.3.1.16, 2.3.1.9 | 521000.6.peg.1377 or 521000.6.peg.1377 or 521000.6.peg.2384 or 521000.6.peg.2384 or 521000.6.peg.2696 or 521000.6.peg.2696 or 521000.6.peg.3870 or 521000.6.peg.3870 | -
ACACT3r: acetyl-CoA C-acyltransferase (hexanoyl-CoA) (r) | Acetyl-CoA + Hexanoyl-CoA (n-C6:0CoA) <=> 3-Oxooctanoyl-CoA + Coenzyme A | cytosol | 2.3.1.9 | 521000.6.peg.1377 or 521000.6.peg.2384 or 521000.6.peg.2696 or 521000.6.peg.3870 | -
ACACT4r: acetyl-CoA C-acyltransferase (octanoyl-CoA) (r) | Acetyl-CoA + Octanoyl-CoA (n-C8:0CoA) <=> 3-Oxodecanoyl-CoA + Coenzyme A | cytosol | 2.3.1.16, 2.3.1.9 | 521000.6.peg.1377 or 521000.6.peg.2384 or 521000.6.peg.2696 or 521000.6.peg.3870 | -
ACACT5r: acetyl-CoA C-acyltransferase (decanoyl-CoA) (r) | Acetyl-CoA + Decanoyl-CoA (n-C10:0CoA) <=> 3-Oxododecanoyl-CoA + Coenzyme A | cytosol | 2.3.1.9 | 521000.6.peg.1377 or 521000.6.peg.2384 or 521000.6.peg.2696 or 521000.6.peg.3870 | -
ACACT6r: acetyl-CoA C-acyltransferase (dodecanoyl-CoA) (r) | Acetyl-CoA + Dodecanoyl-CoA (n-C12:0CoA) <=> 3-Oxotetradecanoyl-CoA + Coenzyme A | cytosol | 2.3.1.16, 2.3.1.9 | 521000.6.peg.1377 or 521000.6.peg.2384 or 521000.6.peg.2696 or 521000.6.peg.3870 | -
ACACT7r: acetyl-CoA C-acyltransferase (tetradecanoyl-CoA) (r) | Acetyl-CoA + Tetradecanoyl-CoA (n-C14:0CoA) <=> 3-oxopalmitoyl-CoA(4-) + Coenzyme A | cytosol | 2.3.1.155, 2.3.1.16, 2.3.1.9 | 521000.6.peg.1377 or 521000.6.peg.2384 or 521000.6.peg.2696 or 521000.6.peg.3870 | -
ACCOAC: Acetyl Coenzyme A Carboxylase | Acetyl-CoA + ATP + Bicarbonate => ADP + proton + Malonyl-CoA + hydrogenphosphate | cytosol | 6.4.1.2 | 521000.6.peg.3095 | -
MCOATA: Malonyl Coenzyme A-Acp Transacylase | acyl carrier protein + Malonyl-CoA <=> Coenzyme A + Malonyl-[acyl-carrier protein] | cytosol | 2.3.1.-, 2.3.1.0, 2.3.1.39 | 521000.6.peg.2147 | -
ACOATA: Acetyl Coenzyme A Acp Transacylase | acyl carrier protein + Acetyl-CoA <=> Acetyl-ACP + Coenzyme A | cytosol | 2.3.1.-, 2.3.1.179, 2.3.1.180 | (521000.6.peg.2144 and 521000.6.peg.2148) or (521000.6.peg.2148 and 521000.6.peg.3840) | -
BBTCOAOX: Butyrobetainyl-CoA conversion to crotonobetainyl-CoA | gamma-butyrobetainyl-CoA + Nicotinamide adenine dinucleotide <=> crotonobetainyl-CoA + proton + Nicotinamide adenine dinucleotide - reduced | cytosol | - | - | -
CRNCBCT: crotonobetainyl-CoA: carnitine CoA transferase | L-Carnitine + crotonobetainyl-CoA <=> L-Carnitinyl-CoA + crotonobetaine | cytosol | 2.8.3.21 | 521000.6.peg.4158 | -
CRNBTCT: gamma-butyrobetainyl-CoA: carnitine CoA transferase | gamma-butyrobetainyl-CoA + L-Carnitine <=> L-Carnitinyl-CoA + gamma-butyrobetaine | cytosol | 2.8.3.21 | - | -